bacteria (arianccbasile/FBA_OLISSIPO_Winter_School): Amino Acid Metabolism
Organism: an organism or community that the file does not name
3 reactions and 4 genes.
The model file names no subsystems; reactions are grouped by the subsystem or pathway that their identifiers have in BiGG, VMH, KEGG or MetaCyc, so a group may be only a fragment of its pathway.

reaction | equation | compartment | EC | gene rule | PMID
ALAD_L: L-alanine dehydrogenase | L-Alanine + H2O + Nicotinamide adenine dinucleotide → H+ + Nicotinamide adenine dinucleotide - reduced + Ammonium + Pyruvate | cytosol | 1.4.1.1 | G_PROKKA_00540 or PROKKA_02297 | -
PLPS: Pyridoxal-5-phosphate synthase | Glyceraldehyde 3-phosphate + L-Glutamine + Alpha-D-Ribose 5-phosphate → L-Glutamate + H+ + 3 H2O + Phosphate + Pyridoxal 5'-phosphate | cytosol | - | - | -
ORNTAC: Ornithine transacetylase | N2-Acetyl-L-ornithine + L-Glutamate ⇌ N-Acetyl-L-glutamate + Ornithine | cytosol | 2.3.1.35 | G_PROKKA_01469 or PROKKA_01576 | -

Genes: G_PROKKA_00540, PROKKA_02297, G_PROKKA_01469, PROKKA_01576